Fluorobenzoate degradation in Bacillus cereus MC118
Subsystem of AGORA2 Bacillus cereus MC118, a genome-scale metabolic model of Bacillus cereus MC118, version 2.01. It holds 3 reactions and 1 gene.

1. 3-fluorocyclohexadiene-cis,cis-1,2-diol-1-carboxylate:NAD+oxidoreductase (decarboxylating)
   3-Fluorocyclohexadiene-cis,cis-1,2-diol-1-carboxylate + NAD+ → 3-Fluorocatechol + CO2 + NADH  (cytosol)
   Genes: WP_002157920.1

2. 4-fluorocyclohexadiene-cis,cis-1,2-diol-1-carboxylate:NAD+oxidoreductase (decarboxylating)
   4-Fluorocyclohexadiene-cis,cis-1,2-diol-1-carboxylate + NAD+ ⇌ 4-Fluorocatechol + CO2 + NADH  (cytosol)
   Genes: WP_002157920.1

3. 5-Fluorocyclohexadiene-cis,cis-1,2-diol-1-carboxylate:NAD+oxidoreductase (decarboxylating)
   5-Fluorocyclohexadiene-cis,cis-1,2-diol-1-carboxylate + NAD+ ⇌ 4-Fluorocatechol + CO2 + NADH  (cytosol)
   Genes: WP_002157920.1